One subsystem of AGORA2 Klebsiella pneumoniae subsp pneumoniae KPNIH12, a genome-scale metabolic model of Klebsiella pneumoniae subsp pneumoniae KPNIH12, version 2.01: 19 reactions and 17 genes.
Reactions are grouped by the subsystem they have in other AGORA2 strains.

reaction | equation | compartment | EC | gene rule | PMID
8-amino-7-oxononanoate synthase | L-alanine + proton + Pimeloyl-CoA <-> 8-Amino-7-oxononanoate + Carbon dioxide + Coenzyme A | cytoplasm | 2.3.1.47 | - | -
adenosylmethionine-8-amino-7-oxononanoate transaminase | 8-Amino-7-oxononanoate + S-Adenosyl-L-methionine <-> S-Adenosyl-4-methylthio-2-oxobutanoate + 7,8-Diaminononanoate | cytoplasm | 2.6.1.62 | 1128946.3.1685.peg or 1128946.3.5367.peg | -
dethiobiotin synthase | ATP + Carbon dioxide + 7,8-Diaminononanoate -> ADP + Dethiobiotin + 3 proton + hydrogenphosphate | cytoplasm | 6.3.3.3 | 1128946.3.1681.peg or 1128946.3.4545.peg | -
Biotin synthase | S-Adenosyl-L-methionine + Dethiobiotin + Sulfur -> Biotin + 5-Deoxyadenosine + proton + L-methionine | cytoplasm | 2.8.1.6 | 1128946.3.1684.peg | -
Biotin-amide amidohydrolase | Biotin amide + Water <-> Biotin + Ammonium | cytoplasm | - | WP_002883011.1 or KPNIH12_RS10285 or KPNIH12_RS13860 | -
Biotin sulfoxide reductase | d-biotin d-sulfoxide + proton + Nicotinamide adenine dinucleotide - reduced -> Biotin + Water + Nicotinamide adenine dinucleotide | cytoplasm | 1.-.-.- | KPNIH12_RS10670 or KPNIH12_RS02365 or WP_004151652.1 or WP_004152428.1 | -
Biotin sulfoxide reductase | d-biotin d-sulfoxide + proton + Nicotinamide adenine dinucleotide phosphate - reduced -> Biotin + Water + Nicotinamide adenine dinucleotide phosphate | cytoplasm | 1.-.-.- | KPNIH12_RS02365 or WP_004151652.1 or KPNIH12_RS10670 or WP_004152428.1 | -
biotin-carboxyl-carrier-protein:carbon-dioxide ligase (ADP-forming) | Holocarboxylase (biotin covalent bound to Lys residue of apoC) + ATP + Bicarbonate -> ADP + Carboxybiotin-carboxyl-carrier protein + proton + hydrogenphosphate | cytoplasm | - | (KPNIH12_RS25950 and unknown gene and KPNIH12_RS25945 and KPNIH12_RS00860) or WP_004143002.1 | -
Biotinidase (Biotin) | Biocytin + Water -> Biotin + L-lysine | cytoplasm | 3.5.1.12 | KPNIH12_RS13860 or KPNIH12_RS10285 or WP_002883011.1 | -
Malonyl-CoA methyltransferase BioC | S-Adenosyl-L-methionine + Malonyl-CoA -> S-Adenosyl-L-homocysteine + Malonyl-CoA methyl ester | cytoplasm | 2.1.1.197 | - | -
Malonyl-CoA condensation catalyzed by FabH | proton + Malonyl-[acyl-carrier protein] + Malonyl-CoA methyl ester -> 3-ketoglutaryl-ACP methyl ester + Carbon dioxide + Coenzyme A | cytoplasm | - | - | -
3-ketoacyl-ACP-reductase (FabG) | 3-ketoglutaryl-ACP methyl ester + proton + Nicotinamide adenine dinucleotide phosphate - reduced -> 3-hydroxyglutaryl-ACP methyl ester + Nicotinamide adenine dinucleotide phosphate | cytoplasm | - | - | -
3-hydroxyacyl-ACP-dehydratase (FabZ) | 3-hydroxyglutaryl-ACP methyl ester -> Enoylglutaryl-ACP methyl ester + Water | cytoplasm | - | - | -
Enoyl-ACP-reductase (FabI) | Enoylglutaryl-ACP methyl ester + proton + Nicotinamide adenine dinucleotide phosphate - reduced -> Glutaryl-ACP methyl ester + Nicotinamide adenine dinucleotide phosphate | cytoplasm | - | - | -
Glutaryl-ACP condensation catalyzed by FabB or FabF | Glutaryl-ACP methyl ester + proton + Malonyl-[acyl-carrier protein] -> 3-ketopimeloyl-ACP methyl ester + acyl carrier protein + Carbon dioxide | cytoplasm | - | - | -
3-ketoacyl-ACP-reductase (FabG) | 3-ketopimeloyl-ACP methyl ester + proton + Nicotinamide adenine dinucleotide phosphate - reduced -> 3-hydroxypimeloyl-ACP methyl ester + Nicotinamide adenine dinucleotide phosphate | cytoplasm | - | - | -
3-hydroxyacyl-ACP-dehydratase (FabZ) | 3-hydroxypimeloyl-ACP methyl ester -> Enoylpimeloyl-ACP methyl ester + Water | cytoplasm | - | - | -
Enoyl-ACP-reductase (FabI) | Enoylpimeloyl-ACP methyl ester + proton + Nicotinamide adenine dinucleotide phosphate - reduced -> Nicotinamide adenine dinucleotide phosphate + Pimeloyl-ACP methyl ester | cytoplasm | - | - | -
Cleavage of ester from pimeloyl-ACP methyl ester (BioH) | Water + Pimeloyl-ACP methyl ester -> proton + methanol + Pimeloyl-ACP | cytoplasm | 3.1.1.85 | 1128946.3.4253_4.peg | -

Genes: 1128946.3.1685.peg, 1128946.3.5367.peg, WP_002883011.1, KPNIH12_RS10285, KPNIH12_RS13860, KPNIH12_RS10670, KPNIH12_RS02365, WP_004151652.1, WP_004152428.1, KPNIH12_RS25950, KPNIH12_RS25945, KPNIH12_RS00860, WP_004143002.1, 1128946.3.1684.peg, 1128946.3.1681.peg, 1128946.3.4545.peg, 1128946.3.4253_4.peg

Subsystem: Biotin metabolism